lane121s003996_shovill (franciscozorrilla/soil_auxo): Nucleotide Salvage Pathway
Organism: an organism or community that the file does not name
90 reactions and 47 genes.
The model file names no subsystems; reactions are grouped by the subsystem or pathway that their identifiers have in BiGG, VMH, KEGG or MetaCyc, so a group may be only a fragment of its pathway.

reaction | equation | compartment | EC | gene rule | PMID
Adenylate kinase | AMP + ATP <=> 2 ADP | cytosol | 2.7.4.3 | contig00003_328 or contig00015_24 | -
ADPribose diphosphatase | ADPribose + H2O => AMP + 2 H+ + Alpha-D-Ribose 5-phosphate | cytosol | 3.6.1.13 | contig00002_221 or contig00006_3 | -
ATP amine hydrolysis (spontaneous) | ATP + H2O + H+ => ITP + Ammonium | cytosol | 3.5.4.17, 3.5.4.18 | none (spontaneous) | -
Nucleoside-triphosphatase (ITP) | H2O + ITP => H+ + IDP + Phosphate | cytosol | 3.6.1.5 | contig00003_219 | -
Nucleoside triphosphate pyrophosphorylase (itp) | H2O + ITP => H+ + IMP + Diphosphate | cytosol | 3.6.1.-, 3.6.1.8, 3.6.1.9 | contig00006_192 or contig00017_25 | -
Cytidylate kinase (CMP) | ATP + CMP <=> ADP + CDP | cytosol | 2.7.4.14, 2.7.4.25 | contig00002_288 | -
Nucleoside-diphosphate kinase (ATP:CDP) | ATP + CDP <=> ADP + CTP | cytosol | 2.7.4.6 | contig00002_306 | -
Nucleoside-triphosphatase (CTP) | CTP + H2O => CDP + H+ + Phosphate | cytosol | 3.6.1.15, 3.6.1.5 | contig00003_219 | -
Ribonucleoside-diphosphate reductase (CDP) | CDP + Reduced thioredoxin => DCDP + H2O + Oxidized thioredoxin | cytosol | 1.17.4.1 | contig00006_209 or contig00010_64 or (contig00007_18 and contig00007_19 and contig00007_20) | -
Cytidylate kinase (dCMP) | ATP + DCMP <=> ADP + DCDP | cytosol | 2.7.4.13, 2.7.4.14, 2.7.4.25 | contig00002_288 | -
Nucleoside-diphosphate kinase (ATP:dCDP) | ATP + DCDP <=> ADP + DCTP | cytosol | 2.7.4.6 | contig00002_306 | -
Nucleoside triphosphate pyrophosphorylase (dctp) | DCTP + H2O => DCMP + H+ + Diphosphate | cytosol | 3.6.1.12, 3.6.1.65, 3.6.1.9 | contig00001_370 or contig00006_3 or contig00017_25 | -
5'-nucleotidase (dCMP) | DCMP + H2O => Deoxycytidine + Phosphate | cytosol | 3.1.3.5, 3.1.3.89 | contig00004_98 | -
Deoxycytidine deaminase | Deoxycytidine + H2O + H+ => Deoxyuridine + Ammonium | cytosol | 3.5.4.5 | contig00002_46 or contig00007_120 | -
Deoxyuridine kinase (ATP:Deoxyuridine) | ATP + Deoxyuridine => ADP + DUMP + H+ | cytosol | 2.7.1.145, 2.7.1.21 | contig00001_593 | -
5'-nucleotidase (dUMP) | DUMP + H2O => Deoxyuridine + Phosphate | cytosol | 3.1.3.5, 3.1.3.89 | contig00004_98 or contig00006_238 | -
Deoxyuridine phosphorylase | Deoxyuridine + Phosphate <=> 2-Deoxy-D-ribose 1-phosphate + Uracil | cytosol | 2.4.2.1, 2.4.2.2, 2.4.2.3, 2.4.2.4 | contig00001_832 | -
Purine-nucleoside phosphorylase (Deoxyadenosine) | Deoxyadenosine + Phosphate <=> 2-Deoxy-D-ribose 1-phosphate + Adenine | cytosol | 2.4.2.1 | contig00002_231 or contig00002_425 | -
Purine-nucleoside phosphorylase (Deoxyguanosine) | Deoxyguanosine + Phosphate <=> 2-Deoxy-D-ribose 1-phosphate + Guanine | cytosol | 2.4.2.1, 2.4.2.4 | contig00002_231 or contig00002_425 | -
Purine-nucleoside phosphorylase (Deoxyinosine) | Deoxyinosine + Phosphate <=> 2-Deoxy-D-ribose 1-phosphate + Hypoxanthine | cytosol | 2.4.2.1, 2.4.2.4 | contig00002_231 or contig00002_425 | -
Thymidine phosphorylase | Phosphate + Thymidine <=> 2-Deoxy-D-ribose 1-phosphate + Thymine | cytosol | 2.4.2.2, 2.4.2.4 | contig00001_832 | -
Hypoxanthine phosphoribosyltransferase (Hypoxanthine) | Hypoxanthine + 5-Phospho-alpha-D-ribose 1-diphosphate => IMP + Diphosphate | cytosol | 2.4.2.8 | contig00017_15 | -
Purine-nucleoside phosphorylase (Inosine) | Inosine + Phosphate <=> Hypoxanthine + Alpha-D-Ribose 1-phosphate | cytosol | 2.4.2.1, 2.4.2.15 | contig00002_231 or contig00002_425 | -
Purine-nucleoside phosphorylase (Adenosine) | Adenosine + Phosphate <=> Adenine + Alpha-D-Ribose 1-phosphate | cytosol | 2.4.2.1 | contig00002_231 or contig00002_425 | -
Adenine deaminase | Adenine + H2O + H+ => Hypoxanthine + Ammonium | cytosol | 3.5.4.2 | contig00003_87 or contig00004_210 | -
Adenine phosphoribosyltransferase | Adenine + 5-Phospho-alpha-D-ribose 1-diphosphate => AMP + Diphosphate | cytosol | 2.4.2.7, 2.4.2.8 | contig00006_98 | -
Purine-nucleoside phosphorylase (Guanosine) | Guanosine + Phosphate <=> Guanine + Alpha-D-Ribose 1-phosphate | cytosol | 2.4.2.1, 2.4.2.15 | contig00002_231 or contig00002_425 | -
Guanine deaminase | Guanine + H2O + H+ => Ammonium + Xanthine | cytosol | 3.5.4.3 | contig00009_99 | -
Purine-nucleoside phosphorylase (Xanthosine) | Phosphate + Xanthosine <=> Alpha-D-Ribose 1-phosphate + Xanthine | cytosol | 2.4.2.-, 2.4.2.1 | contig00002_231 or contig00002_425 | -
Pyrimidine-nucleoside phosphorylase (uracil) | Phosphate + Uridine <=> Alpha-D-Ribose 1-phosphate + Uracil | cytosol | 2.4.2.2, 2.4.2.3 | contig00001_832 | -
Uracil phosphoribosyltransferase | 5-Phospho-alpha-D-ribose 1-diphosphate + Uracil => Diphosphate + UMP | cytosol | 2.4.2.9 | contig00001_578 or contig00003_187 | -
5'-nucleotidase (UMP) | H2O + UMP => Phosphate + Uridine | cytosol | 3.1.3.5 | contig00004_98 or contig00006_238 | -
Uridine kinase  ATPUridine | ATP + Uridine => ADP + H+ + UMP | cytosol | 2.7.1.213, 2.7.1.48 | contig00006_64 | -
UMP kinase | ATP + UMP <=> ADP + UDP | cytosol | 2.7.4.14, 2.7.4.22, 2.7.4.4 | contig00002_288 or contig00003_291 | -
Uridine kinase (GTP:Uridine) | GTP + Uridine => GDP + H+ + UMP | cytosol | 2.7.1.48 | contig00006_64 | -
Xanthine phosphoribosyltransferase | 5-Phospho-alpha-D-ribose 1-diphosphate + Xanthine => Diphosphate + Xanthosine 5'-phosphate | cytosol | 2.4.2.22, 2.4.2.8 | contig00002_366 or contig00017_36 | -
5'-nucleotidase (XMP) | H2O + Xanthosine 5'-phosphate => Phosphate + Xanthosine | cytosol | 3.1.3.5 | contig00004_98 | -
Xanthosine hydrolase | H2O + Xanthosine => D-Ribose + Xanthine | cytosol | 3.2.2.1 | contig00001_851 | -
Guanine phosphoribosyltransferase | Guanine + 5-Phospho-alpha-D-ribose 1-diphosphate => GMP + Diphosphate | cytosol | 2.4.2.22, 2.4.2.7, 2.4.2.8 | contig00017_15 | -
Guanylate kinase (GMP:ATP) | ATP + GMP <=> ADP + GDP | cytosol | 2.7.4.8 | contig00003_209 | -
5'-nucleotidase (GMP) | GMP + H2O => Guanosine + Phosphate | cytosol | 3.1.3.5 | contig00004_98 | -
Thymidylate synthase | DUMP + 5,10-Methylenetetrahydrofolate => 7,8-Dihydrofolate + DTMP | cytosol | 2.1.1.45 | contig00002_394 | -
DTMP kinase | ATP + DTMP <=> ADP + DTDP | cytosol | 2.7.4.12, 2.7.4.13, 2.7.4.9 | contig00023_5 | -
Nucleoside-diphosphate kinase (ATP:dTDP) | ATP + DTDP <=> ADP + DTTP | cytosol | 2.7.4.6 | contig00002_306 | -
Nucleoside triphosphate pyrophosphorylase (dttp) | DTTP + H2O => DTMP + H+ + Diphosphate | cytosol | 3.6.1.19, 3.6.1.9 | contig00017_25 | -
5'-nucleotidase (dTMP) | DTMP + H2O => Phosphate + Thymidine | cytosol | 3.1.3.35, 3.1.3.5, 3.1.3.89 | contig00004_98 or contig00006_238 | -
Thymidine kinase (ATP:thymidine) | ATP + Thymidine => ADP + DTMP + H+ | cytosol | 2.7.1.145, 2.7.1.21 | contig00001_593 | -
Uridylate kinase (dUMP) | ATP + DUMP <=> ADP + DUDP | cytosol | 2.7.4.13, 2.7.4.4, 2.7.4.9 | - | -
Nucleoside-diphosphate kinase (ATP:dUDP) | ATP + DUDP <=> ADP + DUTP | cytosol | 2.7.4.6 | contig00002_306 | -
Nucleoside triphosphate pyrophosphorylase (ctp) | CTP + H2O => CMP + H+ + Diphosphate | cytosol | 3.6.1.65, 3.6.1.8, 3.6.1.9 | contig00001_370 or contig00006_3 or contig00017_25 | -
Ribonucleoside triphosphate reductase  CTP | CTP + Reduced thioredoxin => DCTP + H2O + Oxidized thioredoxin | cytosol | 1.17.4.2 | contig00010_64 | -
Ribonucleoside-triphosphate reductase (CTP) (flavodoxin) | CTP + Flavodoxin (reduced) - obsolete => DCTP + Flavodoxin (oxidized) - obsolete + H2O | cytosol | - | contig00003_52 | -
Diguanylate cyclase | 2 GTP => Cyclic diguanosine monophosphate + 2 Diphosphate | cytosol | - | contig00001_278 or contig00007_124 or contig00009_104 or contig00009_117 or contig00013_6 or contig00016_22 | -
GTP amine hydrolysis (spontaneous) | GTP + H2O + H+ => Ammonium + XTP | cytosol | - | none (spontaneous) | -
Nucleoside triphosphate pyrophosphorylase (xtp) | H2O + XTP => H+ + Diphosphate + Xanthosine 5'-phosphate | cytosol | 3.6.1.-, 3.6.1.66 | contig00006_192 | -
Inosine hydrolase | H2O + Inosine => Hypoxanthine + D-Ribose | cytosol | 3.2.2.1, 3.2.2.2, 3.2.2.8 | contig00001_851 | -
Linear diguanylate phosphodiesterase | 5-Phosphoguanylyl(3->5)guanosine + H2O => 2 GMP + H+ | cytosol | - | - | -
Nucleoside-diphosphate kinase (ATP:GDP) | ATP + GDP <=> ADP + GTP | cytosol | 2.7.4.6 | contig00002_306 | -
Nucleoside-diphosphate kinase (ATP:UDP) | ATP + UDP <=> ADP + UTP | cytosol | 2.7.4.6 | contig00002_306 | -
Nucleoside triphosphate pyrophosphorylase (utp) | H2O + UTP => H+ + Diphosphate + UMP | cytosol | 3.6.1.8, 3.6.1.9 | contig00017_25 | -
Ribonucleoside triphosphate reductase  UTP | Reduced thioredoxin + UTP => DUTP + H2O + Oxidized thioredoxin | cytosol | 1.17.4.2 | contig00010_64 | -
Ribonucleoside-triphosphate reductase (UTP) (flavodoxin) | Flavodoxin (reduced) - obsolete + UTP => DUTP + Flavodoxin (oxidized) - obsolete + H2O | cytosol | - | contig00003_52 | -
Nicotinate-nucleotide adenylyltransferase | ATP + H+ + Nicotinate D-ribonucleotide <=> Deamino-NAD+ + Diphosphate | cytosol | 2.7.7.1, 2.7.7.18 | contig00002_11 | -
5'-nucleotidase (CMP) | CMP + H2O => Cytidine + Phosphate | cytosol | 3.1.3.5, 3.1.3.91 | contig00004_98 | -
Cytidine deaminase | Cytidine + H2O + H+ => Ammonium + Uridine | cytosol | 3.5.4.5 | contig00002_46 or contig00007_120 | -
ATP:cytidine 5'-phosphotransferase | ATP + Cytidine => ADP + CMP + H+ | cytosol | 2.7.1.213, 2.7.1.48 | contig00006_64 | -
Cytidine kinase (GTP) | Cytidine + GTP => CMP + GDP + H+ | cytosol | 2.7.1.213, 2.7.1.48 | contig00006_64 | -
5'-nucleotidase (AMP) | AMP + H2O => Adenosine + Phosphate | cytosol | 3.1.3.5 | contig00004_98 | -
Adenosine kinase | Adenosine + ATP => ADP + AMP + H+ | cytosol | 2.7.1.20, 2.7.1.74 | contig00021_10 | -
Nucleoside-triphosphatase (GTP) | GTP + H2O => GDP + H+ + Phosphate | cytosol | 3.6.1.15, 3.6.1.5, 3.6.5.1, 3.6.5.2, 3.6.5.3, 3.6.5.4, 3.6.5.5, 3.6.5.6 | contig00003_219 | -
Nucleoside triphosphate pyrophosphorylase (gtp) | GTP + H2O => GMP + H+ + Diphosphate | cytosol | 3.6.1.-, 3.6.1.8, 3.6.1.9 | contig00006_3 or contig00017_25 | -
Nucleoside triphosphate pyrophosphorylase (atp) | ATP + H2O => AMP + H+ + Diphosphate | cytosol | 3.6.1.8, 3.6.1.9 | contig00017_25 | -
Ribonucleoside-diphosphate reductase (ADP) | ADP + Reduced thioredoxin => DADP + H2O + Oxidized thioredoxin | cytosol | 1.17.4.1 | contig00006_209 or contig00010_64 or (contig00007_18 and contig00007_19 and contig00007_20) | -
Deoxyadenylate kinase | ATP + DAMP <=> ADP + DADP | cytosol | 2.7.4.11, 2.7.4.13, 2.7.4.3 | contig00003_328 or contig00015_24 | -
Nucleoside-diphosphate kinase (ATP:dADP) | ATP + DADP <=> ADP + DATP | cytosol | 2.7.4.6 | contig00002_306 | -
DATP amine hydrolysis (spontaneous) | DATP + H2O + H+ => DITP(4-) + Ammonium | cytosol | - | none (spontaneous) | -
Nucleoside triphosphate pyrophosphorylase (ditp) | DITP(4-) + H2O => DIMP C10H12N4O7P + H+ + Diphosphate | cytosol | 3.6.1.-, 3.6.1.66 | contig00006_192 or contig00017_25 | -
5'-nucleotidase (dIMP) | DIMP C10H12N4O7P + H2O => Deoxyinosine + Phosphate | cytosol | - | - | -
Nucleoside triphosphate pyrophosphorylase (datp) | DATP + H2O => DAMP + H+ + Diphosphate | cytosol | 3.6.1.19, 3.6.1.9 | contig00017_25 | -
5'-nucleotidase (dAMP) | DAMP + H2O => Deoxyadenosine + Phosphate | cytosol | 3.1.3.5, 3.1.3.89 | contig00004_98 | -
Ribonucleoside-diphosphate reductase (GDP) | GDP + Reduced thioredoxin => DGDP + H2O + Oxidized thioredoxin | cytosol | 1.17.4.1 | contig00006_209 or contig00010_64 or (contig00007_18 and contig00007_19 and contig00007_20) | -
Deoxyguanylate kinase (dGMP:ATP) | ATP + DGMP <=> ADP + DGDP | cytosol | 2.7.4.12, 2.7.4.13, 2.7.4.8 | contig00003_209 | -
Nucleoside-diphosphate kinase (ATP:dGDP) | ATP + DGDP <=> ADP + DGTP | cytosol | 2.7.4.6 | contig00002_306 | -
Nucleoside triphosphate pyrophosphorylase (dgtp) | DGTP + H2O => DGMP + H+ + Diphosphate | cytosol | 3.6.1.-, 3.6.1.19, 3.6.1.9 | contig00006_3 or contig00017_25 | -
5'-nucleotidase (dGMP) | DGMP + H2O => Deoxyguanosine + Phosphate | cytosol | 3.1.3.5, 3.1.3.89 | contig00004_98 | -
Ribonucleoside-diphosphate reductase (UDP) | Reduced thioredoxin + UDP => DUDP + H2O + Oxidized thioredoxin | cytosol | 1.17.4.1 | contig00006_209 or contig00010_64 or (contig00007_18 and contig00007_19 and contig00007_20) | -
Ribonucleoside triphosphate reductase  ATP | ATP + Reduced thioredoxin => DATP + H2O + Oxidized thioredoxin | cytosol | 1.17.4.2 | contig00010_64 | -
Ribonucleoside-triphosphate reductase (ATP) (flavodoxin) | ATP + Flavodoxin (reduced) - obsolete => DATP + Flavodoxin (oxidized) - obsolete + H2O | cytosol | - | contig00003_52 | -
Ribonucleoside triphosphate reductase  GTP | GTP + Reduced thioredoxin => DGTP + H2O + Oxidized thioredoxin | cytosol | 1.17.4.2 | contig00010_64 | -
Ribonucleoside-triphosphate reductase (GTP) (flavodoxin) | Flavodoxin (reduced) - obsolete + GTP => DGTP + Flavodoxin (oxidized) - obsolete + H2O | cytosol | - | contig00003_52 | -

Genes: contig00003_87, contig00004_210, contig00003_328, contig00015_24, contig00021_10, contig00002_221, contig00006_3, contig00006_98, contig00002_46, contig00007_120, contig00006_64, contig00002_288, contig00003_209, contig00001_278, contig00007_124, contig00009_104, contig00009_117, contig00013_6, contig00016_22, contig00023_5, contig00001_593, contig00001_832, contig00009_99, contig00017_15, contig00001_851, contig00002_306, contig00002_11, contig00004_98, contig00006_238, contig00003_219, contig00017_25, contig00006_192, contig00001_370, contig00002_231, contig00002_425, contig00006_209, contig00010_64, contig00007_18, contig00007_19, contig00007_20, contig00003_52, contig00002_394, contig00003_291, contig00001_578, contig00003_187, contig00002_366, contig00017_36